Cardiolipin Biosynthesis CL(14:1(9Z)/15:0/15:0/22:1(13Z)) (SMP0097117, PW098140)

Organism: Drosophila melanogaster
Category: Metabolite Pathway / Metabolic

Description
Cardiolipin (CL) is an important component of the inner mitochondrial membrane where it constitutes about 20% of the total lipid composition. It is essential for the optimal function of numerous enzymes that are involved in mitochondrial energy metabolism (Wikipedia). Cardiolipin biosynthesis occurs mainly in the mitochondria, but there also exists an alternative synthesis route for CDP-diacylglycerol that takes place in the endoplasmic reticulum. This second route may supplement this pathway. All membrane-localized enzymes are coloured dark green in the image. First, dihydroxyacetone phosphate (or glycerone phosphate) from glycolysis is used by the cytosolic enzyme glycerol-3-phosphate dehydrogenase [NAD(+)] to synthesize sn-glycerol 3-phosphate. Second, the mitochondrial outer membrane enzyme glycerol-3-phosphate acyltransferase esterifies an acyl-group to the sn-1 position of sn-glycerol 3-phosphate to form 1-acyl-sn-glycerol 3-phosphate (lysophosphatidic acid or LPA). Third, the enzyme 1-acyl-sn-glycerol-3-phosphate acyltransferase converts LPA into phosphatidic acid (PA or 1,2-diacyl-sn-glycerol 3-phosphate) by esterifying an acyl-group to the sn-2 position of the glycerol backbone. PA is then transferred to the inner mitochondrial membrane to continue cardiolipin synthesis. Fourth, magnesium-dependent phosphatidate cytidylyltransferase catalyzes the conversion of PA into CDP-diacylglycerol. Fifth, CDP-diacylglycerol--glycerol-3-phosphate 3-phosphatidyltransferase synthesizes phosphatidylglycerophosphate (PGP). Sixth, phosphatidylglycerophosphatase and protein-tyrosine phosphatase dephosphorylates PGP to form phosphatidylglycerol (PG). Last, cardiolipin synthase catalyzes the synthesis of cardiolipin by transferring a phosphatidyl group from a second CDP-diacylglycerol to PG. It requires a divalent metal cation cofactor.

Reactions
1. NADH + Dihydroxyacetone phosphate + Hydrogen Ion => NAD + Glycerol 3-phosphate; enzyme: Glycerol-3-phosphate dehydrogenase [NAD(+)], cytoplasmic (Gpdh)
2. Myristoleoyl-CoA + Glycerol 3-phosphate => Coenzyme A + LPA(14:1(9Z)/0:0); enzyme: BcDNA.GH07066 (mino)
3. Pentadecanoyl-CoA + LPA(14:1(9Z)/0:0) => Coenzyme A + PA(14:1(9Z)/15:0); enzyme: 1-acyl-sn-glycerol-3-phosphate acyltransferase (Agpat1)
4. Transport: PA(14:1(9Z)/15:0) [Mitochondrial Outer Membrane] => PA(14:1(9Z)/15:0) [Mitochondrial Inner Membrane]
5. Cytidine triphosphate + PA(14:1(9Z)/15:0) => CDP-DG(14:1(9Z)/15:0) + Pyrophosphate; enzyme: Phosphatidate cytidylyltransferase (CdsA-RA); EC 2.7.7.41
6. CDP-DG(14:1(9Z)/15:0) + Glycerol 3-phosphate => Cytidine monophosphate + PGP(14:1(9Z)/15:0); enzyme: CDP-diacylglycerol--glycerol-3-phosphate 3-phosphatidyltransferase (PL D); EC 2.7.8.5
7. Water + PGP(14:1(9Z)/15:0) => PG(14:1(9Z)/15:0) + Phosphate; enzyme: Phosphatidylglycerophosphatase and protein-tyrosine phosphatase 1 (PTPMT1)
8. CDP-DG(15:0/22:1(13Z)) + PG(14:1(9Z)/15:0) => Cytidine monophosphate + CL(14:1(9Z)/15:0/15:0/22:1(13Z)); enzyme: Probable cardiolipin synthase (CMP-forming) (CLS)

Linked pathways
Glycolysis via Dihydroxyacetone phosphate

Proteins
Phosphatidate cytidylyltransferase (CdsA-RA, B6IDT4); BcDNA.GH07066 (mino, Q9Y137); 1-acyl-sn-glycerol-3-phosphate acyltransferase (Agpat1, Q9VYJ4); Glycerol-3-phosphate dehydrogenase [NAD(+)], cytoplasmic (Gpdh, Q9VML0); CDP-diacylglycerol--glycerol-3-phosphate 3-phosphatidyltransferase (PL D, Q9VE36); Phosphatidylglycerophosphatase and protein-tyrosine phosphatase 1 (PTPMT1, Q9VCI6); Probable cardiolipin synthase (CMP-forming) (CLS, Q9VBN4)

Metabolites
CDP-DG(14:1(9Z)/15:0); CDP-DG(15:0/22:1(13Z)); CL(14:1(9Z)/15:0/15:0/22:1(13Z)); Coenzyme A; Cytidine monophosphate; Cytidine triphosphate; Dihydroxyacetone phosphate; Glycerol 3-phosphate; Hydrogen Ion; LPA(14:1(9Z)/0:0); Myristoleoyl-CoA; NAD; NADH; PA(14:1(9Z)/15:0); PG(14:1(9Z)/15:0); PGP(14:1(9Z)/15:0); Pentadecanoyl-CoA; Phosphate; Pyrophosphate; Water

References
PMID 21676256, PMID 22409430, PMID 21985965, PMID 10731132, PMID 12537568, PMID 12537572